De Novo Triacylglycerol Biosynthesis TG(14:0/18:3(9Z,12Z,15Z)/18:2(9Z,12Z)) (SMP0016776, PW017651)

Organism: Homo sapiens
Category: Metabolic

Summary
A triglyceride (TG, triacylglycerol, TAG, or triacylglyceride) is an ester derived from glycerol and three fatty acids. Triglycerides are the main constituents of body fat in humans and other animals, as well as vegetable fat. They are also present in the blood to enable the bidirectional transference of adipose fat and blood glucose from the liver, and are a major component of human skin oils. (Wikipedia) De novo biosynthesis of triglycerides is also known as the phosphatidic acid pathway, and it is mainly associated with the liver and adipose tissue. All membrane-localized enzymes are coloured dark green in the image. First, dihydroxyacetone phosphate (or glycerone phosphate) from glycolysis is used by the cytosolic enzyme glycerol-3-phosphate dehydrogenase [NAD(+)] to synthesize sn-glycerol 3-phosphate. Second, the mitochondrial outer membrane enzyme glycerol-3-phosphate acyltransferase esterifies an acyl-group to the sn-1 position of sn-glycerol 3-phosphate to form 1-acyl-sn-glycerol 3-phosphate (lysophosphatidic acid or LPA). The next three steps are localized to the endoplasmic reticulum membrane. The enzyme 1-acyl-sn-glycerol-3-phosphate acyltransferase converts LPA into phosphatidic acid (1,2-diacyl-sn-glycerol 3-phosphate) by esterifying an acyl-group to the sn-2 position of the glycerol backbone. Next, magnesium-dependent phosphatidate phosphatase catalyzes the conversion of phosphatidic acid into diacylglycerol. Last, the enzyme diacylglycerol O-acyltransferase synthesizes triacylglycerol from diacylglycerol and a fatty acyl-CoA.

Reactions
1. NADH + Dihydroxyacetone phosphate + Hydrogen Ion => NAD + Glycerol 3-phosphate; enzyme: Glycerol-3-phosphate dehydrogenase [NAD(+)], cytoplasmic (GPD1)
2. Tetradecanoyl-CoA + Glycerol 3-phosphate => Coenzyme A + LPA(14:0/0:0); enzyme: Glycerol-3-phosphate acyltransferase 1, mitochondrial (GPAM)
3. alpha-Linolenoyl-CoA + LPA(14:0/0:0) => Coenzyme A + PA(14:0/18:3(9Z,12Z,15Z)); enzyme: 1-acyl-sn-glycerol-3-phosphate acyltransferase alpha (AGPAT1)
4. Water + PA(14:0/18:3(9Z,12Z,15Z)) => DG(14:0/18:3(9Z,12Z,15Z)/0:0) + Phosphate; enzyme: Phosphatidate phosphatase LPIN1 (LPIN1)
5. Linoleoyl-CoA + DG(14:0/18:3(9Z,12Z,15Z)/0:0) => Coenzyme A + TG(14:0/18:3(9Z,12Z,15Z)/18:2(9Z,12Z)); enzyme: Diacylglycerol O-acyltransferase 1 (DGAT1)

Linked pathways
Glycolysis via Dihydroxyacetone phosphate

Proteins
Glycerol-3-phosphate acyltransferase 1, mitochondrial (GPAM, Q9HCL2); Glycerol-3-phosphate dehydrogenase [NAD(+)], cytoplasmic (GPD1, P21695); 1-acyl-sn-glycerol-3-phosphate acyltransferase alpha (AGPAT1, Q99943); Diacylglycerol O-acyltransferase 1 (DGAT1, O75907); Phosphatidate phosphatase LPIN1 (LPIN1, Q14693)

Metabolites
Coenzyme A; DG(14:0/18:3(9Z,12Z,15Z)/0:0); Dihydroxyacetone phosphate; Glycerol 3-phosphate; Hydrogen Ion; LPA(14:0/0:0); Linoleoyl-CoA; NAD; NADH; PA(14:0/18:3(9Z,12Z,15Z)); Phosphate; TG(14:0/18:3(9Z,12Z,15Z)/18:2(9Z,12Z)); Tetradecanoyl-CoA; Water; alpha-Linolenoyl-CoA

References
PMID 18238778, PMID 21873652, PMID 16214399, PMID 8944226, PMID 24549054, PMID 7772607, PMID 14702039, PMID 17974005